One subsystem of target_model_Cluster34_linaridin_t1pks (kaist-sbml/gem), a genome-scale metabolic model of an organism or community that the file does not name: 4 reactions and 9 genes.

reaction | equation | compartment | EC | gene rule | PMID
Magnesium-protoporphyrin IX chelatase | magnesium + ATP + H2O + Protoporphyrin <=> 3 H+ + Phosphate + Mg-protoporphyrin IX + ADP | cytoplasm | - | SAP1_RS26165 or SAP1_RS31550 or SAP1_RS33070 | -
sirohydrochlorin cobalt-lyase | Cobalt-sirohydrochlorin + 2 H+ <=> Co2+ + sirohydrochlorin | cytoplasm | - | SAP1_RS29345 | -
Hemoglobin:oxygen oxidoreductase (alpha-methylene-oxydizing, hydroxylating) | Fe3+ + carbon monoxide(1+) + 3 H2O + Globin + FAD + biliverdin(2-) <=> 3 O2 + Hemoglobin + FADH2 | cytoplasm | - | SAP1_RS04930 or SAP1_RS29520 or SAP1_RS30640 or SAP1_RS17230 | -
ATP:cob(I)yrinic acid-a,c-diamide Cobeta-adenosyltransferase | Cob(I)yrinate a,c diamide + ATP <=> Adenosyl cobyrinate diamide + Inorganic triphosphate | cytoplasm | - | SAP1_RS14985 | -

Subsystem: Porphyrin and chlorophyll metabolism